Lysine metabolism in Saccharomyces cerevisiae S288C
Subsystem of Model Exported from COBRA Toolbox (hongzhonglu/yeast_GEM_multi_omics_analysis), a genome-scale metabolic model of Saccharomyces cerevisiae S288C. It holds 8 reactions and 13 genes.

1. 2-aminoadipate transaminase (r_0018)
   2-oxoadipic acid + L-glutamate <-> 2-oxoglutarate + L-2-aminoadipate  (cytoplasm)
   Genes: YER152C or ARO8 [YGL202W] or BNA3 [YJL060W]

2. L-aminoadipate-semialdehyde dehydrogenase (NADPH) (r_0678)
   ATP + H+ + L-2-aminoadipate + NADPH -> AMP + diphosphate + L-allysine + NADP(+)  (cytoplasm)
   Genes: LYS2 [YBR115C] and LYS5 [YGL154C]

3. saccharopine dehydrogenase (NADP, L-glutamate forming) (r_0989)
   H+ + L-allysine + L-glutamate + NADPH -> H2O + L-saccharopine + NADP(+)  (cytoplasm)
   Genes: LYS9 [YNR050C]

4. saccharopine dehydrogenase (NAD, L-lysine forming) (r_0988)
   H2O + L-saccharopine + NAD -> 2-oxoglutarate + H+ + L-lysine + NADH  (cytoplasm)
   Genes: LYS1 [YIR034C]

5. 2-methylcitrate dehydratase (r_0027)
   homocitrate <-> but-1-ene-1,2,4-tricarboxylic acid + H2O  (cytoplasm)
   Genes: LYS4 [YDR234W]
   Note: MetaNetX ID curated (PR #220)

6. homoacontinate hydratase (r_0542)
   but-1-ene-1,2,4-tricarboxylic acid + H2O <-> homoisocitrate  (cytoplasm)
   Genes: ACO2 [YJL200C] or LYS4 [YDR234W]

7. homoisocitrate dehydrogenase (r_0545)
   homoisocitrate + NAD -> 2-oxoadipic acid + CO2 + NADH  (cytoplasm)
   Genes: LYS12 [YIL094C]
   Note: model.S(606,430) curated (PR #222)

8. S-Adenosyl-L-methionine:histone-L-lysine N6-methyltransferase (r_4193)
   S-adenosyl-L-methionine + L-lysine-[histone] <-> H+ + S-adenosyl-L-homocysteine + N6-methyl-L-lysine-[histone]  (cytoplasm)
   Genes: SET1 [YHR119W] or DOT1 [YDR440W] or SET2 [YJL168C]
   Note: added after new annotation (PR #142)